# Biosynthesis of nucleotide sugars - Acidovorax sp. FHTAMBA
KEGG pathway acix01250
Organism: Acidovorax sp. FHTAMBA (Prokaryotes > Bacteria > Betaproteobacteria > Acidovorax)
Genes are placed on KEGG's reference pathway by orthology. The organism may not use every step.
Only part of this genome's gene assignments is listed here.
Class: Pathway map

## UDP-GlcNAc biosynthesis, prokaryotes, Fru-6P => UDP-GlcNAc (module M00909, complete in this genome)
1. D-Fructose 6-phosphate => D-Glucosamine 6-phosphate. L-Glutamine + D-Fructose 6-phosphate <=> L-Glutamate + D-Glucosamine 6-phosphate (R00768, EC 2.6.1.16). Catalysed by glutamine---fructose-6-phosphate transaminase (isomerizing): glmS (AAFF19_19775).
2. D-Glucosamine 6-phosphate => alpha-D-Glucosamine 1-phosphate. Reaction R02060.
3. alpha-D-Glucosamine 1-phosphate => N-Acetyl-alpha-D-glucosamine 1-phosphate. Acetyl-CoA + alpha-D-Glucosamine 1-phosphate <=> CoA + N-Acetyl-alpha-D-glucosamine 1-phosphate (R05332, EC 2.3.1.157). Catalysed by bifunctional UDP-N-acetylglucosamine pyrophosphorylase / glucosamine-1-phosphate N-acetyltransferase: glmU (AAFF19_19810).
4. N-Acetyl-alpha-D-glucosamine 1-phosphate => UDP-N-acetyl-alpha-D-glucosamine. UTP + N-Acetyl-alpha-D-glucosamine 1-phosphate <=> Diphosphate + UDP-N-acetyl-alpha-D-glucosamine (R00416, EC 2.7.7.23). Catalysed by bifunctional UDP-N-acetylglucosamine pyrophosphorylase / glucosamine-1-phosphate N-acetyltransferase: glmU.

## Further reactions
dTDP-glucose => dTDP-4-oxo-6-deoxy-D-glucose. dTDP-glucose <=> dTDP-4-oxo-6-deoxy-D-glucose + H2O (R06513, EC 4.2.1.46). Catalysed by dTDP-glucose 4,6-dehydratase: rfbB (AAFF19_04450).

## Modules complete in this genome
UDP-GlcNAc biosynthesis, prokaryotes, Fru-6P => UDP-GlcNAc (M00909)
UDP-MurNAc biosynthesis, Fru-6P => UDP-MurNAc (M00995)
